A KEGG organism pathway
Organism: Prochlorococcus marinus subsp. pastoris CCMP1986 (Prokaryotes > Bacteria > Cyanobacteriota > Prochlorococcus)
The steps and any description are KEGG's general ones. This genome's genes are matched to them by orthology.

[Reaction sequence 1]
Step 1: L-Aspartate => 4-Phospho-L-aspartate. ATP + L-Aspartate <=> ADP + 4-Phospho-L-aspartate (R00480, EC 2.7.2.4). Catalysed by aspartate kinase: lysC (PMM1648).
Step 2: 4-Phospho-L-aspartate => L-Aspartate 4-semialdehyde. L-Aspartate 4-semialdehyde + Orthophosphate + NADP+ <=> 4-Phospho-L-aspartate + NADPH + H+ (R02291, EC 1.2.1.11). Catalysed by aspartate-semialdehyde dehydrogenase: asd (PMM1654).
Step 3: L-Aspartate 4-semialdehyde <=> L-Homoserine. L-Homoserine + NAD+ <=> L-Aspartate 4-semialdehyde + NADH + H+ (R01773, EC 1.1.1.3). Catalysed by homoserine dehydrogenase: thrA (PMM1051). Alternatively: L-Homoserine + NADP+ <=> L-Aspartate 4-semialdehyde + NADPH + H+ (R01775, EC 1.1.1.3). Catalysed by homoserine dehydrogenase: thrA.
Step 4: L-Homoserine => O-Phospho-L-homoserine. ATP + L-Homoserine <=> ADP + O-Phospho-L-homoserine (R01771, EC 2.7.1.39). Catalysed by homoserine kinase: thrB (PMM0595).
Step 5: O-Phospho-L-homoserine => L-Threonine. O-Phospho-L-homoserine + H2O <=> L-Threonine + Orthophosphate (R01466, EC 4.2.3.1). Catalysed by threonine synthase: thrC (PMM1716).

[Reaction sequence 2]
Step 1: Glycine + Lipoylprotein <=> [Protein]-S8-aminomethyldihydrolipoyllysine + CO2 (R03425, EC 1.4.4.2). Catalysed by glycine cleavage system P protein (glycine dehydrogenase): gcvP (PMM1668).
Step 2: [Protein]-S8-aminomethyldihydrolipoyllysine + Tetrahydrofolate <=> Dihydrolipoylprotein + 5,10-Methylenetetrahydrofolate + Ammonia (R04125, EC 2.1.2.10). Catalysed by glycine cleavage system T protein (aminomethyltransferase): gcvT (PMM1687).
Step 3: Dihydrolipoylprotein => Lipoylprotein. Dihydrolipoylprotein + NAD+ <=> Lipoylprotein + NADH + H+ (R03815, EC 1.8.1.4). Catalysed by dihydrolipoyl dehydrogenase: lpdA (PMM1298).
Step 4: From the substrate of step 2: Glycine + Tetrahydrofolate => Ammonia + 5,10-Methylenetetrahydrofolate. Glycine + Tetrahydrofolate + NAD+ <=> 5,10-Methylenetetrahydrofolate + Ammonia + CO2 + NADH + H+ (R01221, EC 1.4.1.27). Catalysed by glycine cleavage system P protein (glycine dehydrogenase): gcvP; dihydrolipoyl dehydrogenase: lpdA; glycine cleavage system T protein (aminomethyltransferase): gcvT; glycine cleavage system H protein: gcsH (PMM1669).

[Further reactions]
Glycine <=> L-Serine. 5,10-Methylenetetrahydrofolate + Glycine + H2O <=> Tetrahydrofolate + L-Serine (R00945, EC 2.1.2.1). Catalysed by glycine hydroxymethyltransferase: glyA (PMM0258).
L-Serine => Pyruvate. L-Serine <=> Pyruvate + Ammonia (R00220, EC 4.3.1.19). Catalysed by threonine dehydratase: ilvA (PMM0908).
3-Phospho-D-glycerate <=> 3-Phosphonooxypyruvate. 3-Phospho-D-glycerate + NAD+ <=> 3-Phosphonooxypyruvate + NADH + H+ (R01513, EC 1.1.1.95). Catalysed by D-3-phosphoglycerate dehydrogenase / 2-oxoglutarate reductase: serA (PMM1354).
Glycine <=> Glyoxylate. Glycine + 2-Oxoglutarate <=> Glyoxylate + L-Glutamate (R00372, EC 2.6.1.44). Catalysed by alanine-glyoxylate transaminase / serine-glyoxylate transaminase / serine-pyruvate transaminase: spt (PMM0919).
L-Threonine => 2-Oxobutanoate. L-Threonine <=> 2-Oxobutanoate + Ammonia (R00996, EC 4.3.1.19). Catalysed by threonine dehydratase: ilvA.
L-Serine <=> Hydroxypyruvate. L-Serine + Pyruvate <=> Hydroxypyruvate + L-Alanine (R00585, EC 2.6.1.51). Catalysed by alanine-glyoxylate transaminase / serine-glyoxylate transaminase / serine-pyruvate transaminase: spt.
L-Serine <=> Glycine. L-Serine + Glyoxylate <=> Hydroxypyruvate + Glycine (R00588, EC 2.6.1.45). Catalysed by alanine-glyoxylate transaminase / serine-glyoxylate transaminase / serine-pyruvate transaminase: spt.
L-Serine => L-Tryptophan. L-Serine + Indoleglycerol phosphate <=> L-Tryptophan + D-Glyceraldehyde 3-phosphate + H2O (R02722, EC 4.2.1.20). Catalysed by tryptophan synthase alpha chain: trpA (PMM0572); tryptophan synthase beta chain: trpB (PMM0164).
D-Glycerate => 3-Phospho-D-glycerate. ATP + D-Glycerate <=> ADP + 3-Phospho-D-glycerate (R01514, EC 2.7.1.31). Catalysed by D-glycerate 3-kinase: PMM0959.
2-Phospho-D-glycerate <=> 3-Phospho-D-glycerate (R01518, EC 5.4.2.12). Catalysed by 2,3-bisphosphoglycerate-independent phosphoglycerate mutase: pgmI (PMM1434).

Name of this pathway: Glycine, serine and threonine metabolism - Prochlorococcus marinus subsp. pastoris CCMP1986
KEGG pathway pmm00260
Class: Metabolism > Amino acid metabolism

[Modules complete in this genome]
Threonine biosynthesis, aspartate => homoserine => threonine (M00018)
Glycine cleavage system (M00621)
